pyruvate fermentation to isobutanol (engineered) in an organism or community that the file does not name
Subsystem of output_orthofinder_from_ec042 (PaulineGHG/aucomana), a genome-scale metabolic model of an organism or community that the file does not name. It holds 3 reactions and 8 genes.

1. putative acetolactate synthase isozyme I small subunit (partial) (ACETOLACTSYN-RXN)
   H+ + 2 pyruvate => (S)-2-acetolactate + CO2  (cytosol)
   Genes: (c0095) or (c4690) or (c0096) or (c4691) or (c4596) or (c4595)

2. ketol-acid reductoisomerase (ACETOLACTREDUCTOISOM-RXN)
   (S)-2-acetolactate + NADPH + H+ => (2R)-2,3-dihydroxy-3-methylbutanoate + NADP+  (cytosol)
   Genes: c4696

3. dihydroxy-acid dehydratase (DIHYDROXYISOVALDEHYDRAT-RXN)
   (2R)-2,3-dihydroxy-3-methylbutanoate => H2O + 3-methyl-2-oxobutanoate  (cytosol)
   Genes: c4693